Histidine metabolism in Photobacterium profundum SS9
Subsystem of Photobacterium profundum SS9 (ModelSEED/ProjectNotebooks), a genome-scale metabolic model of Photobacterium profundum SS9. It holds 15 reactions and 17 genes.
The model file names no subsystems; reactions are grouped by the subsystem or pathway that their identifiers have in BiGG, VMH, KEGG or MetaCyc, so a group may be only a fragment of its pathway.

reaction | equation | compartment | EC | gene rule | PMID
4,5-Dihydro-4-oxo-5-imidazolepropanoate hydro-lyase | 4-Imidazolone-5-propanoate <-> Urocanate + H2O | cytosol | 4.2.1.49 | peg_4438 | -
4-imidazolone-5-propanoate amidohydrolase | H2O + 4-Imidazolone-5-propanoate -> N-Formimino-L-glutamate | cytosol | 3.5.2.7 | peg_4436 | -
1-(5-Phospho-D-ribosyl)-ATP:pyrophosphate phosphoribosyl-transferase | PRPP + ATP -> Phosphoribosyl-ATP + PPi | cytosol | 2.4.2.17 | peg_3330 | -
Phosphoribosyl-ATP pyrophosphohydrolase | H2O + Phosphoribosyl-ATP -> PPi + Phosphoribosyl-AMP | cytosol | 3.6.1.31 | peg_3323 | -
1-(5-phospho-D-ribosyl)-AMP 1,6-hydrolase | H2O + Phosphoribosyl-AMP <-> phosphoribosylformiminoaicar-phosphate | cytosol | 3.5.4.19 | peg_3323 | -
N-(5'-Phospho-D-ribosylformimino)-5-amino-1- | phosphoribosylformiminoaicar-phosphate <-> phosphoribulosylformimino-AICAR-phosphate | cytosol | 5.3.1.16 | peg_3325 | -
Imidazole-glycerol-3-phosphate synthase | L-Glutamine + phosphoribulosylformimino-AICAR-phosphate -> D-erythro-imidazol-glycerol-phosphate + AICAR + L-Glutamate + H+ | cytosol | 2.4.2.-, 4.1.3.-, 4.3.2.10 | peg_3324 and peg_3326 | -
N-Formimino-L-glutamate formiminohydrolase | Formamide + L-Glutamate -> H2O + N-Formimino-L-glutamate | cytosol | 3.5.3.8 | peg_4437 | -
5-Amino-2-oxopentanoate:2-oxoglutarate aminotransferase | 2-Oxoglutarate + L-histidinol-phosphate <-> imidazole acetol-phosphate + L-Glutamate | cytosol | 2.6.1.9 | peg_1213 or peg_3328 | -
D-erythro-1-(Imidazol-4-yl)glycerol 3-phosphate hydro-lyase | D-erythro-imidazol-glycerol-phosphate -> H2O + imidazole acetol-phosphate | cytosol | 4.2.1.19 | peg_3327 | -
L-Histidinol-phosphate phosphohydrolase | L-histidinol-phosphate + H2O -> Phosphate + L-Histidinol + H+ | cytosol | 3.1.3.15 | peg_3327 | -
L-Histidinol:NAD+ oxidoreductase | NAD + L-Histidinol <-> L-Histidinal + NADH + H+ | cytosol | 1.1.1.23 | peg_3329 | -
L-Histidinal:NAD+ oxidoreductase | L-Histidinal + NAD + H2O <-> NADH + L-Histidine + 2 H+ | cytosol | 1.1.1.23 | peg_3329 | -
L-Histidine ammonia-lyase | L-Histidine -> Urocanate + NH3 | cytosol | 4.3.1.3 | peg_4439 | -
Imidazole acetaldehyde:NAD+ oxidoreductase | NAD + H2O + Imidazole acetaldehyde <-> NADH + 2 H+ + 4-Imidazoleacetate | cytosol | 1.2.1.3 | peg_2350 or peg_322 or peg_1763 or peg_922 | -

Genes: peg_4438, peg_3325, peg_4436, peg_4437, peg_3330, peg_1213, peg_3328, peg_3327, peg_3329, peg_2350, peg_322, peg_1763, peg_922, peg_4439, peg_3323, peg_3324, peg_3326